A KEGG organism pathway
Organism: Xanthomonas cannabis DAR41331
Projected from a reference pathway through KEGG orthologs, so not all of it need apply to this organism.
Only part of this genome's gene assignments is listed here. (part 2 of 3)

Further reactions:
  (3R)-3-Hydroxypalmitoyl-[acyl-carrier protein] <=> trans-Hexadec-2-enoyl-[acp]. (3R)-3-Hydroxypalmitoyl-[acyl-carrier protein] <=> trans-Hexadec-2-enoyl-[acp] + H2O (R04544, EC 4.2.1.59). Catalysed by 3-hydroxyacyl-[acyl-carrier protein] dehydratase / trans-2-decenoyl-[acyl-carrier protein] isomerase: fabA.
  3-Oxopalmitoyl-CoA <=> Tetradecanoyl-CoA + Acetyl-CoA. Tetradecanoyl-CoA + Acetyl-CoA <=> CoA + 3-Oxopalmitoyl-CoA (R03991, EC 2.3.1.16). Catalysed by acetyl-CoA acyltransferase: RZV17_10120.
  3-Oxotetradecanoyl-CoA <=> Lauroyl-CoA + Acetyl-CoA. Lauroyl-CoA + Acetyl-CoA <=> CoA + 3-Oxotetradecanoyl-CoA (R03858, EC 2.3.1.16). Catalysed by acetyl-CoA acyltransferase: RZV17_10120.
  3-Oxododecanoyl-CoA <=> Decanoyl-CoA + Acetyl-CoA. Decanoyl-CoA + Acetyl-CoA <=> CoA + 3-Oxododecanoyl-CoA (R04742, EC 2.3.1.16). Catalysed by acetyl-CoA acyltransferase: RZV17_10120.
  3-Oxodecanoyl-CoA <=> Octanoyl-CoA + Acetyl-CoA. Octanoyl-CoA + Acetyl-CoA <=> CoA + 3-Oxodecanoyl-CoA (R03778, EC 2.3.1.16). Catalysed by acetyl-CoA acyltransferase: RZV17_10120.
  3-Oxooctanoyl-CoA <=> Hexanoyl-CoA + Acetyl-CoA. Hexanoyl-CoA + Acetyl-CoA <=> CoA + 3-Oxooctanoyl-CoA (R04747, EC 2.3.1.16). Catalysed by acetyl-CoA acyltransferase: RZV17_10120.
  3-Oxohexanoyl-CoA <=> Butanoyl-CoA + Acetyl-CoA. Acetyl-CoA + Butanoyl-CoA <=> CoA + 3-Oxohexanoyl-CoA (R01177, EC 2.3.1.16). Catalysed by acetyl-CoA acyltransferase: RZV17_10120.
  Acetoacetyl-CoA <=> Acetyl-CoA. 2 Acetyl-CoA <=> CoA + Acetoacetyl-CoA (R00238, EC 2.3.1.16). Catalysed by acetyl-CoA acyltransferase: RZV17_10120.
  Acetyl-CoA <=> Malonyl-CoA. ATP + Acetyl-CoA + HCO3- <=> ADP + Orthophosphate + Malonyl-CoA (R00742, EC 6.4.1.2). Catalysed by acetyl-CoA carboxylase, biotin carboxylase subunit: accC (RZV17_02660); acetyl-CoA carboxylase carboxyl transferase subunit beta: accD (RZV17_13025).
  3-Oxo-OPC8-CoA <=> OPC6-CoA. OPC6-CoA + Acetyl-CoA <=> CoA + 3-Oxo-OPC8-CoA (R07891, EC 2.3.1.16). Catalysed by acetyl-CoA acyltransferase: RZV17_10120.
  3-Oxo-OPC6-CoA <=> OPC4-CoA. OPC4-CoA + Acetyl-CoA <=> CoA + 3-Oxo-OPC6-CoA (R07895, EC 2.3.1.16). Catalysed by acetyl-CoA acyltransferase: RZV17_10120.
  3-Oxo-OPC4-CoA <=> (+)-7-Isojasmonic acid CoA. (+)-7-Isojasmonic acid CoA + Acetyl-CoA <=> CoA + 3-Oxo-OPC4-CoA (R07899, EC 2.3.1.16). Catalysed by acetyl-CoA acyltransferase: RZV17_10120.
  Phosphoenolpyruvate <=> Oxaloacetate. Orthophosphate + Oxaloacetate <=> H2O + Phosphoenolpyruvate + CO2 (R00345, EC 4.1.1.31). Catalysed by phosphoenolpyruvate carboxylase: ppc (RZV17_04240).
  Succinate <=> Succinyl-CoA. ATP + Succinate + CoA <=> ADP + Orthophosphate + Succinyl-CoA (R00405, EC 6.2.1.5). Catalysed by succinyl-CoA synthetase alpha subunit: sucD (RZV17_15330); succinyl-CoA synthetase beta subunit: sucC (RZV17_15335).
  2-Oxoglutarate <=> L-Glutamate. L-Glutamate + NADP+ + H2O <=> 2-Oxoglutarate + Ammonia + NADPH + H+ (R00248, EC 1.4.1.13). Catalysed by glutamate synthase (NADPH) large chain: gltB (RZV17_00155).
  7,8-Dihydroneopterin <=> 6-(Hydroxymethyl)-7,8-dihydropterin. 7,8-Dihydroneopterin <=> Glycolaldehyde + 6-(Hydroxymethyl)-7,8-dihydropterin (R03504, EC 4.1.2.25). Catalysed by 7,8-dihydroneopterin aldolase/epimerase/oxygenase: folB (RZV17_18085).
  6-(Hydroxymethyl)-7,8-dihydropterin <=> 6-Hydroxymethyl-7,8-dihydropterin diphosphate. ATP + 6-(Hydroxymethyl)-7,8-dihydropterin <=> AMP + 6-Hydroxymethyl-7,8-dihydropterin diphosphate (R03503, EC 2.7.6.3). Catalysed by 2-amino-4-hydroxy-6-hydroxymethyldihydropteridine diphosphokinase: folK (RZV17_03550), folK (RZV17_08915).
  6-(Hydroxymethyl)-7,8-dihydropterin <=> Dihydropteroate. 6-(Hydroxymethyl)-7,8-dihydropterin + 4-Aminobenzoate <=> Dihydropteroate + H2O (R03066, EC 2.5.1.15). Catalysed by dihydropteroate synthase: folP (RZV17_08660).
  6-Hydroxymethyl-7,8-dihydropterin diphosphate <=> Dihydropteroate. 6-Hydroxymethyl-7,8-dihydropterin diphosphate + 4-Aminobenzoate <=> Diphosphate + Dihydropteroate (R03067, EC 2.5.1.15). Catalysed by dihydropteroate synthase: folP.
  S-Adenosyl-L-methionine <=> S-Adenosylmethioninamine. S-Adenosyl-L-methionine + H+ <=> S-Adenosylmethioninamine + CO2 (R00178, EC 4.1.1.50). Catalysed by S-adenosylmethionine decarboxylase: speD (RZV17_02465).
  S-Methyl-5-thio-D-ribose 1-phosphate <=> S-Methyl-5-thio-D-ribulose 1-phosphate (R04420, EC 5.3.1.23). Catalysed by methylthioribose-1-phosphate isomerase: mtnA (RZV17_08215).
  1,4-Dihydroxy-2-naphthoyl-CoA <=> 1,4-Dihydroxy-2-naphthoate. 1,4-Dihydroxy-2-naphthoyl-CoA + H2O <=> 1,4-Dihydroxy-2-naphthoate + CoA (R07262, EC 3.1.2.28). Catalysed by 1,4-dihydroxy-2-naphthoyl-CoA hydrolase: RZV17_01020.
  D-erythro-1-(Imidazol-4-yl)glycerol 3-phosphate <=> 3-(Imidazol-4-yl)-2-oxopropyl phosphate. D-erythro-1-(Imidazol-4-yl)glycerol 3-phosphate <=> 3-(Imidazol-4-yl)-2-oxopropyl phosphate + H2O (R03457, EC 4.2.1.19). Catalysed by imidazoleglycerol-phosphate dehydratase / histidinol-phosphatase: hisB (RZV17_09225).
  L-Histidinol phosphate <=> L-Histidinol. L-Histidinol phosphate + H2O <=> L-Histidinol + Orthophosphate (R03013, EC 3.1.3.15). Catalysed by imidazoleglycerol-phosphate dehydratase / histidinol-phosphatase: hisB.
  L-Histidinol <=> L-Histidinal. L-Histidinol + NAD+ <=> L-Histidinal + NADH + H+ (R03012, EC 1.1.1.23). Catalysed by histidinol dehydrogenase: hisD (RZV17_09215).
  L-Histidinal <=> L-Histidine. L-Histidinal + H2O + NAD+ <=> L-Histidine + NADH + H+ (R01163, EC 1.1.1.23). Catalysed by histidinol dehydrogenase: hisD.
  Hydroxypyruvate <=> D-Glycerate. D-Glycerate + NAD+ <=> Hydroxypyruvate + NADH + H+ (R01388, EC 1.1.1.81). Catalysed by glyoxylate/hydroxypyruvate/2-ketogluconate reductase: RZV17_13080.
  Hydroxypyruvate <=> D-Glycerate. D-Glycerate + NADP+ <=> Hydroxypyruvate + NADPH + H+ (R01392, EC 1.1.1.79, 1.1.1.81). Catalysed by glyoxylate/hydroxypyruvate/2-ketogluconate reductase: RZV17_13080.
  Malonyl-[acyl-carrier protein] <=> Malonyl-[acp] methyl ester. S-Adenosyl-L-methionine + Malonyl-[acyl-carrier protein] <=> S-Adenosyl-L-homocysteine + Malonyl-[acp] methyl ester (R09543, EC 2.1.1.197). Catalysed by malonyl-CoA O-methyltransferase: bioC (RZV17_02005).
  Malonyl-[acp] methyl ester <=> 3-Ketoglutaryl-[acp] methyl ester. Malonyl-[acp] methyl ester + Malonyl-[acyl-carrier protein] <=> 3-Ketoglutaryl-[acp] methyl ester + CO2 + Acyl-carrier protein (R10115, EC 2.3.1.179). Catalysed by 3-oxoacyl-[acyl-carrier-protein] synthase II: fabF.
  Glutaryl-[acp] methyl ester <=> 3-Ketopimeloyl-[acp] methyl ester. Glutaryl-[acp] methyl ester + Malonyl-[acyl-carrier protein] <=> 3-Ketopimeloyl-[acp] methyl ester + CO2 + Acyl-carrier protein (R10119, EC 2.3.1.179). Catalysed by 3-oxoacyl-[acyl-carrier-protein] synthase II: fabF.
  Pimeloyl-[acyl-carrier protein] methyl ester <=> Pimeloyl-[acyl-carrier protein]. Pimeloyl-[acyl-carrier protein] methyl ester + H2O <=> Pimeloyl-[acyl-carrier protein] + Methanol (R09725, EC 3.1.1.85). Catalysed by pimeloyl-[acyl-carrier protein] methyl ester esterase: bioH (RZV17_02015).
  GTP <=> 2,5-Diamino-6-(5-phospho-D-ribosylamino)pyrimidin-4(3H)-one. GTP + 4 H2O <=> Formate + 2,5-Diamino-6-(5-phospho-D-ribosylamino)pyrimidin-4(3H)-one + 2 Orthophosphate (R00425, EC 3.5.4.25). Catalysed by GTP cyclohydrolase II: ribA (RZV17_17735); 3,4-dihydroxy 2-butanone 4-phosphate synthase / GTP cyclohydrolase II: ribB (RZV17_03965).
  D-Ribulose 5-phosphate <=> L-3,4-Dihydroxybutan-2-one 4-phosphate. D-Ribulose 5-phosphate <=> L-3,4-Dihydroxybutan-2-one 4-phosphate + Formate (R07281, EC 4.1.99.12). Catalysed by 3,4-dihydroxy 2-butanone 4-phosphate synthase / GTP cyclohydrolase II: ribB.
  5-Amino-6-(1-D-ribitylamino)uracil + L-3,4-Dihydroxybutan-2-one 4-phosphate <=> 6,7-Dimethyl-8-(D-ribityl)lumazine. 5-Amino-6-(1-D-ribitylamino)uracil + L-3,4-Dihydroxybutan-2-one 4-phosphate <=> 6,7-Dimethyl-8-(D-ribityl)lumazine + 2 H2O + Orthophosphate (R04457, EC 2.5.1.78). Catalysed by 6,7-dimethyl-8-ribityllumazine synthase: ribH (RZV17_03970).
  Thiamin monophosphate <=> Thiamin diphosphate. ATP + Thiamin monophosphate <=> ADP + Thiamin diphosphate (R00617, EC 2.7.4.16). Catalysed by thiamine-monophosphate kinase: thiL (RZV17_03980).
  2-Polyprenyl-6-hydroxyphenol <=> 2-Polyprenyl-6-methoxyphenol. 2-Polyprenyl-6-hydroxyphenol + S-Adenosyl-L-methionine <=> 2-Polyprenyl-6-methoxyphenol + S-Adenosyl-L-homocysteine (R08769, EC 2.1.1.222). Catalysed by 2-polyprenyl-6-hydroxyphenyl methylase / 3-demethylubiquinone-9 3-methyltransferase: ubiG (RZV17_11580).
  2-Polyprenyl-6-methoxyphenol <=> 2-Methoxy-6-all-trans-polyprenyl-1,4-benzoquinol. 2-Polyprenyl-6-methoxyphenol + Oxygen <=> 2-Methoxy-6-all-trans-polyprenyl-1,4-benzoquinol + H2O (R12658, EC 1.14.13.-). Catalysed by 2-octaprenyl-6-methoxyphenol hydroxylase: ubiH (RZV17_04500).
  3-Demethylubiquinol <=> Ubiquinol. S-Adenosyl-L-methionine + 3-Demethylubiquinol <=> S-Adenosyl-L-homocysteine + Ubiquinol (R12657, EC 2.1.1.64). Catalysed by 2-polyprenyl-6-hydroxyphenyl methylase / 3-demethylubiquinone-9 3-methyltransferase: ubiG.
  L-Aspartate <=> 4-Phospho-L-aspartate. ATP + L-Aspartate <=> ADP + 4-Phospho-L-aspartate (R00480, EC 2.7.2.4). Catalysed by bifunctional aspartokinase / homoserine dehydrogenase 1: thrA (RZV17_09170).
  (2S,4S)-4-Hydroxy-2,3,4,5-tetrahydrodipicolinate <=> 2,3,4,5-Tetrahydrodipicolinate. 2,3,4,5-Tetrahydrodipicolinate + NAD+ + H2O <=> (2S,4S)-4-Hydroxy-2,3,4,5-tetrahydrodipicolinate + NADH + H+ (R04198, EC 1.17.1.8). Catalysed by 4-hydroxy-tetrahydrodipicolinate reductase: dapB (RZV17_09370).
  (2S,4S)-4-Hydroxy-2,3,4,5-tetrahydrodipicolinate <=> 2,3,4,5-Tetrahydrodipicolinate. 2,3,4,5-Tetrahydrodipicolinate + NADP+ + H2O <=> (2S,4S)-4-Hydroxy-2,3,4,5-tetrahydrodipicolinate + NADPH + H+ (R04199, EC 1.17.1.8). Catalysed by 4-hydroxy-tetrahydrodipicolinate reductase: dapB.
  LL-2,6-Diaminoheptanedioate <=> meso-2,6-Diaminoheptanedioate (R02735, EC 5.1.1.7). Catalysed by diaminopimelate epimerase: dapF (RZV17_03280).
  D-Xylulose <=> D-Xylulose 5-phosphate. ATP + D-Xylulose <=> ADP + D-Xylulose 5-phosphate (R01639, EC 2.7.1.17). Catalysed by xylulokinase: xylB (RZV17_08865).
  2,3,4,5-Tetrahydrodipicolinate <=> N-Succinyl-2-L-amino-6-oxoheptanedioate. Succinyl-CoA + 2,3,4,5-Tetrahydrodipicolinate + H2O <=> CoA + N-Succinyl-2-L-amino-6-oxoheptanedioate (R04365, EC 2.3.1.117). Catalysed by 2,3,4,5-tetrahydropyridine-2,6-dicarboxylate N-succinyltransferase: dapD (RZV17_07195).
  L-Aspartate 4-semialdehyde <=> L-Homoserine. L-Homoserine + NAD+ <=> L-Aspartate 4-semialdehyde + NADH + H+ (R01773, EC 1.1.1.3). Catalysed by bifunctional aspartokinase / homoserine dehydrogenase 1: thrA.
  L-Aspartate 4-semialdehyde <=> L-Homoserine. L-Homoserine + NADP+ <=> L-Aspartate 4-semialdehyde + NADPH + H+ (R01775, EC 1.1.1.3). Catalysed by bifunctional aspartokinase / homoserine dehydrogenase 1: thrA.
  3-Oxoadipyl-CoA <=> Succinyl-CoA. Succinyl-CoA + Acetyl-CoA <=> CoA + 3-Oxoadipyl-CoA (R00829, EC 2.3.1.16). Catalysed by acetyl-CoA acyltransferase: RZV17_10120.
  4-Methyl-2-oxopentanoate + Thiamin diphosphate <=> 3-Methyl-1-hydroxybutyl-ThPP + CO2 (R07601, EC 1.2.4.4). Catalysed by 2-oxoisovalerate dehydrogenase E1 component subunit alpha: pdhA (RZV17_02265).
  3-Methyl-1-hydroxybutyl-ThPP + Enzyme N6-(lipoyl)lysine <=> [Dihydrolipoyllysine-residue (2-methylpropanoyl)transferase] S-(3-methylbutanoyl)dihydrolipoyllysine + Thiamin diphosphate (R07602, EC 1.2.4.4). Catalysed by 2-oxoisovalerate dehydrogenase E1 component subunit alpha: pdhA.
  Enzyme N6-(dihydrolipoyl)lysine <=> Enzyme N6-(lipoyl)lysine. Enzyme N6-(dihydrolipoyl)lysine + NAD+ <=> Enzyme N6-(lipoyl)lysine + NADH + H+ (R07618, EC 1.8.1.4). Catalysed by dihydrolipoyl dehydrogenase: lpdA.
  2-C-Methyl-D-erythritol 2,4-cyclodiphosphate <=> 1-Hydroxy-2-methyl-2-butenyl 4-diphosphate. 2-C-Methyl-D-erythritol 2,4-cyclodiphosphate + 2 Reduced ferredoxin <=> 1-Hydroxy-2-methyl-2-butenyl 4-diphosphate + H2O + 2 Oxidized ferredoxin (R08689, EC 1.17.7.1). Catalysed by (E)-4-hydroxy-3-methylbut-2-enyl-diphosphate synthase: ispG (RZV17_08985).
  2-C-Methyl-D-erythritol 2,4-cyclodiphosphate <=> 1-Hydroxy-2-methyl-2-butenyl 4-diphosphate. 1-Hydroxy-2-methyl-2-butenyl 4-diphosphate + H2O + Oxidized flavodoxin <=> 2-C-Methyl-D-erythritol 2,4-cyclodiphosphate + Reduced flavodoxin (R10859, EC 1.17.7.3). Catalysed by (E)-4-hydroxy-3-methylbut-2-enyl-diphosphate synthase: ispG.
  N-Acetyl-L-glutamate 5-phosphate <=> N-Acetyl-L-glutamate 5-semialdehyde. N-Acetyl-L-glutamate 5-semialdehyde + Orthophosphate + NADP+ <=> N-Acetyl-L-glutamate 5-phosphate + NADPH + H+ (R03443, EC 1.2.1.38). Catalysed by N-acetyl-gamma-glutamyl-phosphate reductase: argC (RZV17_11455).
  Pantetheine 4'-phosphate <=> Dephospho-CoA. ATP + Pantetheine 4'-phosphate <=> Diphosphate + Dephospho-CoA (R03035, EC 2.7.7.3). Catalysed by pantetheine-phosphate adenylyltransferase: coaD (RZV17_12285).
  2-Dehydro-3-deoxy-D-arabino-heptonate 7-phosphate <=> 3-Dehydroquinate. 2-Dehydro-3-deoxy-D-arabino-heptonate 7-phosphate <=> 3-Dehydroquinate + Orthophosphate (R03083, EC 4.2.3.4). Catalysed by 3-dehydroquinate synthase: aroB (RZV17_14395).
  3-Dehydroquinate <=> 3-Dehydroshikimate. 3-Dehydroquinate <=> 3-Dehydroshikimate + H2O (R03084, EC 4.2.1.10). Catalysed by 3-dehydroquinate dehydratase II: aroQ (RZV17_02675).
  Acetate <=> Acetyl-CoA. ATP + Acetate + CoA <=> AMP + Diphosphate + Acetyl-CoA (R00235, EC 6.2.1.1). Catalysed by acetyl-CoA synthetase: acs (RZV17_19280).
  10-Formyltetrahydrofolate <=> 5,10-Methenyltetrahydrofolate. 5,10-Methenyltetrahydrofolate + H2O <=> 10-Formyltetrahydrofolate + H+ (R01655, EC 3.5.4.9). Catalysed by methylenetetrahydrofolate dehydrogenase (NADP+) / methenyltetrahydrofolate cyclohydrolase: folD (RZV17_11165).
  5,10-Methenyltetrahydrofolate <=> 5,10-Methylenetetrahydrofolate. 5,10-Methylenetetrahydrofolate + NADP+ <=> 5,10-Methenyltetrahydrofolate + NADPH (R01220, EC 1.5.1.5). Catalysed by methylenetetrahydrofolate dehydrogenase (NADP+) / methenyltetrahydrofolate cyclohydrolase: folD.
  2-Oxo-3-hydroxy-4-phosphobutanoate <=> O-Phospho-4-hydroxy-L-threonine. O-Phospho-4-hydroxy-L-threonine + 2-Oxoglutarate <=> 2-Oxo-3-hydroxy-4-phosphobutanoate + L-Glutamate (R05085, EC 2.6.1.52). Catalysed by phosphoserine aminotransferase: serC (RZV17_08295).
  O-Phospho-4-hydroxy-L-threonine <=> 2-Amino-3-oxo-4-phosphonooxybutyrate. O-Phospho-4-hydroxy-L-threonine + NAD+ <=> 2-Amino-3-oxo-4-phosphonooxybutyrate + NADH + H+ (R05681, EC 1.1.1.262). Catalysed by 4-hydroxythreonine-4-phosphate dehydrogenase: pdxA (RZV17_04470).
  2-Amino-3-oxo-4-phosphonooxybutyrate <=> 3-Amino-2-oxopropyl phosphate. 2-Amino-3-oxo-4-phosphonooxybutyrate <=> 3-Amino-2-oxopropyl phosphate + CO2 (R07406, EC 1.1.1.262). Catalysed by 4-hydroxythreonine-4-phosphate dehydrogenase: pdxA.
  D-Galactonate <=> 2-Dehydro-3-deoxy-D-galactonate. D-Galactonate <=> 2-Dehydro-3-deoxy-D-galactonate + H2O (R03033, EC 4.2.1.6). Catalysed by galactonate dehydratase: dgoD (RZV17_08815).
  IMP <=> Inosine. IMP + H2O <=> Inosine + Orthophosphate (R01126, EC 3.1.3.5). Catalysed by 5'/3'-nucleotidase: surE (RZV17_08620).
  AMP <=> Adenosine. AMP + H2O <=> Adenosine + Orthophosphate (R00183, EC 3.1.3.5). Catalysed by 5'/3'-nucleotidase: surE.
  L-Glutamine <=> Carbamoyl phosphate. 2 ATP + L-Glutamine + HCO3- + H2O <=> 2 ADP + Orthophosphate + L-Glutamate + Carbamoyl phosphate (R00575, EC 6.3.5.5). Catalysed by carbamoyl-phosphate synthase large subunit: carB (RZV17_09385); carbamoyl-phosphate synthase small subunit: carA (RZV17_09375).
  Orotate + 5-Phospho-alpha-D-ribose 1-diphosphate <=> Orotidine 5'-phosphate. Orotidine 5'-phosphate + Diphosphate <=> Orotate + 5-Phospho-alpha-D-ribose 1-diphosphate (R01870, EC 2.4.2.10). Catalysed by orotate phosphoribosyltransferase: pyrE (RZV17_18240).
  Orotidine 5'-phosphate <=> UMP. Orotidine 5'-phosphate <=> UMP + CO2 (R00965, EC 4.1.1.23). Catalysed by orotidine-5'-phosphate decarboxylase: pyrF (RZV17_19680).
  Isocitrate <=> Glyoxylate. Isocitrate <=> Succinate + Glyoxylate (R00479, EC 4.1.3.1). Catalysed by isocitrate/methylisocitrate lyase: aceA.
  8-Amino-7-oxononanoate <=> 7,8-Diaminononanoate. S-Adenosyl-L-methionine + 8-Amino-7-oxononanoate <=> S-Adenosyl-4-methylthio-2-oxobutanoate + 7,8-Diaminononanoate (R03231, EC 2.6.1.62). Catalysed by adenosylmethionine---8-amino-7-oxononanoate aminotransferase: bioA (RZV17_14640).
  7,8-Diaminononanoate <=> Dethiobiotin. ATP + 7,8-Diaminononanoate + CO2 <=> ADP + Orthophosphate + Dethiobiotin (R03182, EC 6.3.3.3). Catalysed by dethiobiotin synthetase: bioD (RZV17_16840).
  Urate <=> 5-Hydroxyisourate. Urate + NADH + H+ + Oxygen <=> 5-Hydroxyisourate + NAD+ + H2O (R09514, EC 1.14.13.113). Catalysed by FAD-dependent urate hydroxylase: hpyO (RZV17_01530).
  5-Hydroxy-2-oxo-4-ureido-2,5-dihydro-1H-imidazole-5-carboxylate <=> (S)-Allantoin. 5-Hydroxy-2-oxo-4-ureido-2,5-dihydro-1H-imidazole-5-carboxylate <=> (S)-Allantoin + CO2 (R06604, EC 4.1.1.97). Catalysed by 2-oxo-4-hydroxy-4-carboxy-5-ureidoimidazoline decarboxylase: uraD (RZV17_01535).
  (S)-Allantoin <=> Allantoate. (S)-Allantoin + H2O <=> Allantoate (R02425, EC 3.5.2.5). Catalysed by allantoinase: puuE (RZV17_01545).
  L-Cystathionine <=> L-Cysteine. L-Cystathionine + H2O <=> L-Cysteine + Ammonia + 2-Oxobutanoate (R01001, EC 4.4.1.1). Catalysed by cystathionine gamma-lyase: RZV17_16775.
  7,8-Dihydroneopterin 3'-triphosphate <=> 6-Pyruvoyltetrahydropterin. 7,8-Dihydroneopterin 3'-triphosphate <=> 6-Pyruvoyltetrahydropterin + Triphosphate (R04286, EC 4.2.3.12). Catalysed by 6-pyruvoyltetrahydropterin/6-carboxytetrahydropterin synthase: queD.
  dUTP <=> dUMP. dUTP + H2O <=> dUMP + Diphosphate (R02100, EC 3.6.1.23). Catalysed by dUTP diphosphatase: dut (RZV17_18290).
  dTMP <=> dTDP. ATP + dTMP <=> ADP + dTDP (R02094, EC 2.7.4.9). Catalysed by dTMP kinase: tmk (RZV17_18655).
  Chorismate <=> Anthranilate. Chorismate + Ammonia <=> Anthranilate + Pyruvate + H2O (R00985, EC 4.1.3.27). Catalysed by anthranilate synthase component I: trpE (RZV17_02420); anthranilate synthase component II: RZV17_02435.
  Chorismate <=> Anthranilate. Chorismate + L-Glutamine <=> Anthranilate + Pyruvate + L-Glutamate (R00986, EC 4.1.3.27). Catalysed by anthranilate synthase component I: trpE; anthranilate synthase component II: RZV17_02435.
  L-Arginine <=> L-Ornithine + Urea. L-Arginine + H2O <=> L-Ornithine + Urea (R00551, EC 3.5.3.1). Catalysed by arginase: rocF (RZV17_18630).
  4-Maleylacetoacetate <=> 4-Fumarylacetoacetate (R03181, EC 5.2.1.2). Catalysed by maleylacetoacetate isomerase: maiA (RZV17_16805).
  (R)-Pantoate + beta-Alanine <=> Pantothenate. ATP + (R)-Pantoate + beta-Alanine <=> AMP + Diphosphate + Pantothenate (R02473, EC 6.3.2.1). Catalysed by pantoate--beta-alanine ligase: panC (RZV17_08925).
  Acetoacetate <=> (R)-3-Hydroxybutanoate. (R)-3-Hydroxybutanoate + NAD+ <=> Acetoacetate + NADH + H+ (R01361, EC 1.1.1.30). Catalysed by 3-hydroxybutyrate dehydrogenase: RZV17_10805.
  GTP <=> (8S)-3',8-Cyclo-7,8-dihydroguanosine 5'-triphosphate. GTP + S-Adenosyl-L-methionine + Reduced acceptor <=> (8S)-3',8-Cyclo-7,8-dihydroguanosine 5'-triphosphate + 5'-Deoxyadenosine + L-Methionine + Acceptor (R09394, EC 4.1.99.22). Catalysed by GTP 3',8-cyclase: moaA (RZV17_05500).
  (8S)-3',8-Cyclo-7,8-dihydroguanosine 5'-triphosphate <=> Precursor Z. (8S)-3',8-Cyclo-7,8-dihydroguanosine 5'-triphosphate + H2O <=> Precursor Z + Diphosphate (R11372, EC 4.6.1.17). Catalysed by cyclic pyranopterin monophosphate synthase: moaC (RZV17_05505).
  Molybdopterin <=> Adenylated molybdopterin. ATP + Molybdopterin <=> Diphosphate + Adenylated molybdopterin (R09726, EC 2.7.7.75). Catalysed by molybdopterin adenylyltransferase: moaB (RZV17_04845).
  8-Amino-7-(carboxyamino)nonanoate <=> Dethiobiotin. 8-Amino-7-(carboxyamino)nonanoate + ATP <=> Dethiobiotin + ADP + Orthophosphate (R12934, EC 6.3.3.3). Catalysed by dethiobiotin synthetase: bioD.
  dTDP-glucose <=> dTDP-4-oxo-6-deoxy-D-glucose. dTDP-glucose <=> dTDP-4-oxo-6-deoxy-D-glucose + H2O (R06513, EC 4.2.1.46). Catalysed by dTDP-glucose 4,6-dehydratase: rfbB (RZV17_16710).
  D-Glucose 1-phosphate <=> CDP-glucose. CTP + D-Glucose 1-phosphate <=> Diphosphate + CDP-glucose (R00956, EC 2.7.7.33). Catalysed by glucose-1-phosphate cytidylyltransferase: rfbF (RZV17_10310).
  N6-(1,2-Dicarboxyethyl)-AMP <=> AMP. N6-(1,2-Dicarboxyethyl)-AMP <=> Fumarate + AMP (R01083, EC 4.3.2.2). Catalysed by adenylosuccinate lyase: purB.
  3-Deoxy-D-manno-octulosonate <=> CMP-3-deoxy-D-manno-octulosonate. CTP + 3-Deoxy-D-manno-octulosonate <=> Diphosphate + CMP-3-deoxy-D-manno-octulosonate (R03351, EC 2.7.7.38). Catalysed by 3-deoxy-manno-octulosonate cytidylyltransferase (CMP-KDO synthetase): kdsB (RZV17_10575).
  L-Glutamate <=> L-Glutamyl 5-phosphate. ATP + L-Glutamate <=> ADP + L-Glutamyl 5-phosphate (R00239, EC 2.7.2.11). Catalysed by glutamate 5-kinase: proB (RZV17_11435).
  Sulfate <=> Adenylyl sulfate. ATP + Sulfate <=> Diphosphate + Adenylyl sulfate (R00529, EC 2.7.7.4). Catalysed by bifunctional enzyme CysN/CysC: cysN (RZV17_15540); sulfate adenylyltransferase subunit 2: cysD (RZV17_15545).
  Adenylyl sulfate <=> 3'-Phosphoadenylyl sulfate. ATP + Adenylyl sulfate <=> ADP + 3'-Phosphoadenylyl sulfate (R00509, EC 2.7.1.25). Catalysed by bifunctional enzyme CysN/CysC: cysN.
  Sulfite <=> Hydrogen sulfide. Hydrogen sulfide + 3 NADP+ + 3 H2O <=> Sulfite + 3 NADPH + 3 H+ (R00858, EC 1.8.1.2). Catalysed by sulfite reductase (NADPH) hemoprotein beta-component: cysI (RZV17_15555).
  (R)-2-Methylmalate <=> 2-Methylmaleate. (R)-2-Methylmalate <=> 2-Methylmaleate + H2O (R03896, EC 4.2.1.35). Catalysed by 3-isopropylmalate/(R)-2-methylmalate dehydratase small subunit: leuD (RZV17_16220).
  2-Methylmaleate <=> D-erythro-3-Methylmalate. 2-Methylmaleate + H2O <=> D-erythro-3-Methylmalate (R03898, EC 4.2.1.35). Catalysed by 3-isopropylmalate/(R)-2-methylmalate dehydratase small subunit: leuD.
  UDP-alpha-D-galactose <=> UDP-glucose. UDP-glucose <=> UDP-alpha-D-galactose (R00291, EC 5.1.3.2). Catalysed by UDP-glucose 4-epimerase: galE (RZV17_17430).
  2-Oxo-2,3-dihydrofuran-5-acetate <=> 3-Oxoadipate. 2-Oxo-2,3-dihydrofuran-5-acetate + H2O <=> 3-Oxoadipate (R02991, EC 3.1.1.24). Catalysed by 3-oxoadipate enol-lactonase: pcaD (RZV17_01940).
  sn-Glycerol 3-phosphate <=> 1-Acyl-sn-glycerol 3-phosphate. sn-Glycerol 3-phosphate + Acyl-CoA <=> 1-Acyl-sn-glycerol 3-phosphate + CoA (R00851, EC 2.3.1.15). Catalysed by glycerol-3-phosphate O-acyltransferase: plsB (RZV17_19650).
  GMP <=> Guanosine. GMP + H2O <=> Guanosine + Orthophosphate (R01227, EC 3.1.3.5). Catalysed by 5'/3'-nucleotidase: surE.
  3-Phosphonooxypyruvate <=> O-Phospho-L-serine. O-Phospho-L-serine + 2-Oxoglutarate <=> 3-Phosphonooxypyruvate + L-Glutamate (R04173, EC 2.6.1.52). Catalysed by phosphoserine aminotransferase: serC.
  3-Methyl-2-oxobutanoic acid + Acetyl-CoA <=> alpha-Isopropylmalate. alpha-Isopropylmalate + CoA <=> Acetyl-CoA + 3-Methyl-2-oxobutanoic acid + H2O (R01213, EC 2.3.3.13). Catalysed by 2-isopropylmalate synthase: RZV17_16210.
  alpha-Isopropylmalate <=> 2-Isopropylmaleate + H2O (R03968, EC 4.2.1.33). Catalysed by 3-isopropylmalate/(R)-2-methylmalate dehydratase small subunit: leuD.
  (2R,3S)-3-Isopropylmalate <=> 2-Isopropylmaleate + H2O (R04001, EC 4.2.1.33). Catalysed by 3-isopropylmalate/(R)-2-methylmalate dehydratase small subunit: leuD.
  gamma-L-Glutamyl-L-cysteine <=> Glutathione. ATP + gamma-L-Glutamyl-L-cysteine + Glycine <=> ADP + Orthophosphate + Glutathione (R00497, EC 6.3.2.3). Catalysed by glutathione synthase: gshB (RZV17_14775).
  Choline <=> Betaine aldehyde. Choline + Acceptor <=> Betaine aldehyde + Reduced acceptor (R01025, EC 1.1.99.1). Catalysed by choline dehydrogenase: betA (RZV17_16570).
  Starch <=> D-Glucose 1-phosphate. Starch + Orthophosphate <=> Amylose + D-Glucose 1-phosphate (R02111, EC 2.4.1.1). Catalysed by 4-alpha-glucanotransferase: RZV17_02140.
  Ubiquinone + NADH + H+ => Ubiquinol + NAD+. Ubiquinone + NADH + H+ + 4 H+ <=> Ubiquinol + NAD+ + 4 H+ (R11945, EC 7.1.1.2). Catalysed by NADH-quinone oxidoreductase subunit F: nuoF (RZV17_12945); NADH-quinone oxidoreductase subunit H: nuoH (RZV17_12935); NADH-quinone oxidoreductase subunit I: nuoI (RZV17_12930); NADH-quinone oxidoreductase subunit L: nuoL (RZV17_12915); NADH-quinone oxidoreductase subunit N: nuoN (RZV17_12905).
  2-Oxoadipate <=> Glutaryl-CoA. 2-Oxoadipate + CoA + NAD+ <=> Glutaryl-CoA + CO2 + NADH + H+ (R01933, EC 1.2.1.-). Catalysed by dihydrolipoyl dehydrogenase: lpdA; 2-oxoglutarate dehydrogenase E2 component (dihydrolipoamide succinyltransferase): sucB (RZV17_07730).
  Malonyl-[acyl-carrier protein] + Hexadecanoyl-[acp] <=> 3-Oxostearoyl-[acp]. Hexadecanoyl-[acp] + Malonyl-[acyl-carrier protein] <=> 3-Oxostearoyl-[acp] + Acyl-carrier protein + CO2 (R07762, EC 2.3.1.179). Catalysed by 3-oxoacyl-[acyl-carrier-protein] synthase II: fabF.
  Retinol <=> Retinal. Retinol + NAD+ <=> Retinal + NADH + H+ (R02124, EC 1.1.1.1). Catalysed by S-(hydroxymethyl)glutathione dehydrogenase / alcohol dehydrogenase: RZV17_03375.
  Pantetheine 4'-phosphate <=> Dephospho-CoA. Dephospho-CoA + H2O <=> Pantetheine 4'-phosphate + AMP (R03036, EC 3.6.1.9). Catalysed by nucleoside triphosphate diphosphatase: mazG (RZV17_14625).

The pathway described above: Metabolic pathways - Xanthomonas cannabis DAR41331
KEGG pathway xcd01100
